# Glutathione metabolism - Mesomycoplasma hyopneumoniae 168
KEGG pathway mhn00480
Organism: Mesomycoplasma hyopneumoniae 168 (Prokaryotes > Bacteria > Mycoplasmatota > Mesomycoplasma)
Projected from a reference pathway through KEGG orthologs, so not all of it need apply to this organism.
Class: Metabolism > Metabolism of other amino acids

Reactions:
Cys-Gly => Glycine + L-Cysteine. Cys-Gly + H2O <=> L-Cysteine + Glycine (R00899, EC 3.4.11.1). Catalysed by leucyl aminopeptidase: pepA (MHP168_474).
R-S-Cysteinylglycine => S-Substituted L-cysteine + Glycine. R-S-Cysteinylglycine + H2O <=> S-Substituted L-cysteine + Glycine (R04951, EC 3.4.11.1). Catalysed by leucyl aminopeptidase: pepA.
